One subsystem of KBase model GCF_000196395.1, a genome-scale metabolic model of Aeromonas salmonicida subsp. salmonicida A449: 13 reactions and 13 genes.
The model file names no subsystems; reactions are grouped by the subsystem or pathway that their identifiers have in BiGG, VMH, KEGG or MetaCyc, so a group may be only a fragment of its pathway.

1. chorismate:L-glutamine aminotransferase, EC 2.6.1.85
   L-Glutamine + Chorismate ⇌ L-Glutamate + ADC  (cytosol)
   Genes: ASA_RS05740 or ASA_RS07140 or ASA_RS11460
   KEGG R01716

2. 7,8-dihydropteroate:L-glutamate ligase (ADP-forming), EC 6.3.2.12, 6.3.2.17
   ATP + L-Glutamate + Dihydropteroate → ADP + Phosphate + H+ + Dihydrofolate  (cytosol)
   Genes: ASA_RS12650
   KEGG R02237

3. Tetrahydrofolate:L-glutamate gamma-ligase (ADP-forming), EC 6.3.2.17
   ATP + L-Glutamate + Tetrahydrofolate → ADP + Phosphate + H+ + THF-L-glutamate  (cytosol)
   Genes: ASA_RS12650
   KEGG R00942

4. 4-amino-4-deoxychorismate pyruvate-lyase, EC 4.1.3.38
   ADC → Pyruvate + H+ + ABEE  (cytosol)
   Genes: ASA_RS10265
   KEGG R05553

5. 2-amino-4-hydroxy-6-hydroxymethyl-7,8-dihydropteridine-diphosphate:4-aminobenzoate 2-amino-4-hydroxydihydropteridine-6-methenyltransferase, EC 2.5.1.15
   ABEE + 2-Amino-4-hydroxy-6-hydroxymethyl-7-8-dihydropteridinediphosphate → PPi + H+ + Dihydropteroate  (cytosol)
   Genes: ASA_RS05105
   KEGG R03067

6. 2-amino-4-hydroxy-6-hydroxymethyl-7,8-dihydropteridine:4-aminobenzoate 2-amino-4-hydroxydihydropteridine-6-methenyltransferase, EC 2.5.1.15
   ABEE + 6-hydroxymethyl dihydropterin ⇌ H2O + Dihydropteroate  (cytosol)
   Genes: ASA_RS05105
   KEGG R03066

7. GTP 8,9-hydrolase, EC 3.5.4.16
   H2O + GTP → Formamidopyrimidine nucleoside triphosphate  (cytosol)
   Genes: ASA_RS13725
   KEGG R00428

8. formamidopyrimidine nucleoside triphosphate amidohydrolase, EC 3.5.4.16
   H2O + Formamidopyrimidine nucleoside triphosphate ⇌ Formate + H+ + 2,5-Diaminopyrimidine nucleoside triphosphate  (cytosol)
   Genes: ASA_RS13725
   KEGG R05046

9. 2,5-Diaminopyrimidine nucleoside triphosphate mutase, EC 3.5.4.16
   2,5-Diaminopyrimidine nucleoside triphosphate ⇌ 2,5-Diamino-6-(5'-triphosphoryl-3',4'-trihydroxy-2'-oxopentyl)- amino-4-oxopyrimidine  (cytosol)
   Genes: ASA_RS13725
   KEGG R05048

10. 2-Amino-4-hydroxy-6-(erythro-1,2,3-trihydroxypropyl) dihydropteridine triphosphate hydrolase, EC 3.5.4.16
   2,5-Diamino-6-(5'-triphosphoryl-3',4'-trihydroxy-2'-oxopentyl)- amino-4-oxopyrimidine → H2O + 7,8-Dihydroneopterin 3'-triphosphate  (cytosol)
   Genes: ASA_RS13725
   KEGG R04639

11. 2-Amino-4-hydroxy-6-(erythro-1,2,3-trihydroxypropyl) dihydropteridine triphosphate phosphohydrolase (alkaline optimum), EC 3.1.3.1
   3 H2O + 7,8-Dihydroneopterin 3'-triphosphate → 3 Phosphate + 3 H+ + Dihydroneopterin  (cytosol)
   Genes: ASA_RS07740 and ASA_RS07745
   KEGG R04620

12. 2-amino-4-hydroxy-6-(D-erythro-1,2,3-trihydroxypropyl)-7,8-dihydropteridine glycolaldehyde-lyase, EC 4.1.2.25
   Dihydroneopterin ⇌ Glycolaldehyde + 6-hydroxymethyl dihydropterin  (cytosol)
   Genes: ASA_RS02310
   KEGG R03504

13. ATP:2-amino-4-hydroxy-6-hydroxymethyl-7,8-dihydropteridine 6'-pyrophosphotransferase, EC 2.7.6.3
   ATP + 6-hydroxymethyl dihydropterin ⇌ AMP + H+ + 2-Amino-4-hydroxy-6-hydroxymethyl-7-8-dihydropteridinediphosphate  (cytosol)
   Genes: ASA_RS04010 and ASA_RS02305 and ASA_RS01375
   KEGG R03503

Subsystem: Folate biosynthesis